Transport, Outer Membrane Porin in Prevotella nanceiensis DSM 19126 JCM 15639
Subsystem of EMBL GEMs Prevotella nanceiensis DSM 19126 JCM 15639, a genome-scale metabolic model of Prevotella nanceiensis DSM 19126 JCM 15639. It holds 63 reactions and 3 genes.
The model file names no subsystems; reactions are grouped by the subsystem or pathway that their identifiers have in BiGG, VMH, KEGG or MetaCyc, so a group may be only a fragment of its pathway.

reaction | equation | compartment | EC | gene rule | PMID
3PEPTtex: LalaDgluMdap (tripeptide) transport via diffusion (extracellular to periplasm) | L-alanine-D-glutamate-meso-2,6-diaminoheptanedioate [extracellular space] <=> L-alanine-D-glutamate-meso-2,6-diaminoheptanedioate [periplasm] | several | - | - | -
ACtex: Acetate transport via diffusion (extracellular to periplasm) | Acetate [extracellular space] <=> Acetate [periplasm] | several | - | A3GM_RS0101540 [WP_025829716_1] | -
ADEtex: Adenine transport via diffusion (extracellular to periplasm) | Adenine [extracellular space] <=> Adenine [periplasm] | several | - | - | -
ANHGMtex: GlcNAc-anhMurNAc transport via diffusion (extracellular to periplasm) | N-Acetyl-D-glucosamine(anhydrous)N-Acetylmuramic acid [extracellular space] <=> N-Acetyl-D-glucosamine(anhydrous)N-Acetylmuramic acid [periplasm] | several | - | - | -
ASNtex: L-asparagine transport via diffusion (extracellular to periplasm) | L-Asparagine [extracellular space] <=> L-Asparagine [periplasm] | several | - | - | -
BUTtex: Butyrate transport via diffusion (extracellular to periplasm) | Butyrate (n-C4:0) [extracellular space] <=> Butyrate (n-C4:0) [periplasm] | several | - | A3GM_RS0101540 [WP_025829716_1] | -
CA2tex: Calcium (Ca+2) transport via diffusion (extracellular to periplasm) | Calcium [extracellular space] <=> Calcium [periplasm] | several | 3.6.3.8 | A3GM_RS0101540 [WP_025829716_1] | -
CD2tex: Cadmium (Cd+2) transport via diffusion (extracellular to periplasm) | Cadmium [extracellular space] <=> Cadmium [periplasm] | several | - | A3GM_RS0101540 [WP_025829716_1] | -
CLBtex: Cellobiose transport transport via diffusion extracellular to periplasm | Cellobiose [extracellular space] <=> Cellobiose [periplasm] | several | - | A3GM_RS0104060 [WP_018362114_1] | -
CLBtpp: Cellobiose transport via permease | Cellobiose [periplasm] => Cellobiose [cytosol] | several | - | - | -
CLtex: Chloride (Cl-1) transport via diffusion (extracellular to periplasm) | Chloride [extracellular space] <=> Chloride [periplasm] | several | - | A3GM_RS0101540 [WP_025829716_1] | -
CO2tex: CO2 transport via diffusion (extracellular to periplasm) | CO2 [extracellular space] <=> CO2 [periplasm] | several | - | A3GM_RS0101540 [WP_025829716_1] | -
COBALT2tex: Cobalt (Co+2) transport via diffusion (extracellular to periplasm) | Co2+ [extracellular space] <=> Co2+ [periplasm] | several | - | A3GM_RS0101540 [WP_025829716_1] | -
CU2tex: Copper (Cu+2) transport via diffusion (extracellular to periplasm) | Cu2+ [extracellular space] <=> Cu2+ [periplasm] | several | - | A3GM_RS0101540 [WP_025829716_1] | -
CYTDtex: Cytidine transport via diffusion (extracellular to periplasm) | Cytidine [extracellular space] <=> Cytidine [periplasm] | several | - | - | -
DALAtex: D-Alanine transport via diffusion (extracellular to periplasm) | D-Alanine [extracellular space] <=> D-Alanine [periplasm] | several | - | - | -
DARBtex: D-arabinose transport via diffusion (extracellular to periplasm) | D Arabinose [extracellular space] <=> D Arabinose [periplasm] | several | - | A3GM_RS0104060 [WP_018362114_1] | -
DCAtex: Decanoate transport via diffusion (extracellular to periplasm) | Decanoate (n-C10:0) [extracellular space] <=> Decanoate (n-C10:0) [periplasm] | several | - | - | -
DGSNtex: Deoxyguanosine transport via diffusion (extracellular to periplasm) | Deoxyguanosine [extracellular space] <=> Deoxyguanosine [periplasm] | several | - | - | -
DINStex: Deoxyinosine transport via diffusion (extracellular to periplasm) | Deoxyinosine [extracellular space] <=> Deoxyinosine [periplasm] | several | - | - | -
ETOHtex: Ethanol transport via diffusion (extracellular to periplasm) | Ethanol [extracellular space] <=> Ethanol [periplasm] | several | - | A3GM_RS0101540 [WP_025829716_1] | -
FE2tex: Iron (II) transport via diffusion (extracellular to periplasm) | Fe2+ [extracellular space] <=> Fe2+ [periplasm] | several | - | A3GM_RS0101540 [WP_025829716_1] | -
FORtex: Formate transport via diffusion (extracellular to periplasm) | Formate [extracellular space] <=> Formate [periplasm] | several | - | A3GM_RS0101540 [WP_025829716_1] | -
FUCtex: L-fucose transport via diffusion (extracellular to periplasm) | L-Fucose [extracellular space] <=> L-Fucose [periplasm] | several | - | - | -
GALtex: D-galactose transport via diffusion (extracellular to periplasm) | D-Galactose [extracellular space] <=> D-Galactose [periplasm] | several | - | - | -
GALURtex: D-galacturonate transport via diffusion (extracellular to periplasm) | D-Galacturonate [extracellular space] <=> D-Galacturonate [periplasm] | several | - | A3GM_RS0101540 [WP_025829716_1] | -
GLCtex: Glucose transport via diffusion (extracellular to periplasm) | D-Glucose [extracellular space] <=> D-Glucose [periplasm] | several | - | - | -
GLCURtex: D-glucuronat transport via diffusion (extracellular to periplasm) | D-Glucuronate [extracellular space] <=> D-Glucuronate [periplasm] | several | - | A3GM_RS0101540 [WP_025829716_1] | -
GLYCtex: Glycerol transport via diffusion (extracellular to periplasm) | Glycerol [extracellular space] <=> Glycerol [periplasm] | several | - | A3GM_RS0101540 [WP_025829716_1] | -
GSNtex: Guanosine transport via diffusion (extracellular to periplasm) | Guanosine [extracellular space] <=> Guanosine [periplasm] | several | - | - | -
H2Otex: H2O transport via diffusion (extracellular to periplasm) | H2O [extracellular space] <=> H2O [periplasm] | several | - | porE [WP_025829658_1] or A3GM_RS0101540 [WP_025829716_1] (can also be spontaneous) | -
H2tex: Hydrogen transport via diffusion (extracellular to periplasm) | H2 [extracellular space] <=> H2 [periplasm] | several | - | A3GM_RS0101540 [WP_025829716_1] | -
Htex: Proton transport via diffusion (extracellular to periplasm) | H+ [extracellular space] <=> H+ [periplasm] | several | - | A3GM_RS0101540 [WP_025829716_1] | -
HXAtex: Hexanoate transport via diffusion (extracellular to periplasm) | Hexanoate (n-C6:0) [extracellular space] <=> Hexanoate (n-C6:0) [periplasm] | several | - | - | -
HYXNtex: Hypoxanthine transport via diffusion (extracellular to periplasm) | Hypoxanthine [extracellular space] <=> Hypoxanthine [periplasm] | several | - | A3GM_RS0101540 [WP_025829716_1] | -
ILEtex: L-isoleucine transport via diffusion (extracellular to periplasm) | L-Isoleucine [extracellular space] <=> L-Isoleucine [periplasm] | several | - | A3GM_RS0101540 [WP_025829716_1] | -
Ktex: Potassium transport via diffusion (extracellular to periplasm) | Potassium [extracellular space] <=> Potassium [periplasm] | several | - | A3GM_RS0101540 [WP_025829716_1] | -
LALALGLUtex: L-alanyl-L-glutamate transport via diffusion (extracellular to periplasm) | L-alanine-L-glutamate [extracellular space] <=> L-alanine-L-glutamate [periplasm] | several | - | - | -
LCTStex: Lactose transport via diffusion (extracellular to periplasm) | Lactose [extracellular space] <=> Lactose [periplasm] | several | - | - | -
LEUtex: L-leucine transport via diffusion (extracellular to periplasm) | L-Leucine [extracellular space] <=> L-Leucine [periplasm] | several | - | A3GM_RS0101540 [WP_025829716_1] | -
LYStex: L-lysine transport via diffusion (extracellular to periplasm) | L-Lysine [extracellular space] <=> L-Lysine [periplasm] | several | - | A3GM_RS0101540 [WP_025829716_1] | -
MEOHtex: Methanol transport via diffusion (extracellular to periplasm) | Methanol [extracellular space] <=> Methanol [periplasm] | several | - | A3GM_RS0101540 [WP_025829716_1] | -
MG2tex: Magnesium (Mg+2) transport via diffusion (extracellular to periplasm) | Magnesium [extracellular space] <=> Magnesium [periplasm] | several | - | A3GM_RS0101540 [WP_025829716_1] | -
MSO3tex: Methanesulfonate transport via diffusion (extracellular to periplasm) | Methanesulfonate [extracellular space] <=> Methanesulfonate [periplasm] | several | - | A3GM_RS0101540 [WP_025829716_1] | -
N2Otex: Nitrious oxide transport via diffusion (extracellular to periplasm) | Nitrous oxide [extracellular space] <=> Nitrous oxide [periplasm] | several | - | - | -
NAtex: Sodium transport via diffusion (extracellular to periplasm) | Sodium [extracellular space] <=> Sodium [periplasm] | several | - | A3GM_RS0101540 [WP_025829716_1] | -
NH4tex: Ammonia transport via diffusion (extracellular to periplasm) | Ammonium [extracellular space] <=> Ammonium [periplasm] | several | - | A3GM_RS0101540 [WP_025829716_1] (can also be spontaneous) | -
NI2tex: Nickel transport via diffusion (extracellular to periplasm) | Nickel [extracellular space] <=> Nickel [periplasm] | several | - | A3GM_RS0101540 [WP_025829716_1] | -
NO2tex: Nitrite transport via diffusion (extracellular to periplasm) | Nitrite [extracellular space] <=> Nitrite [periplasm] | several | - | A3GM_RS0101540 [WP_025829716_1] | -
NO3tex: Nitrate transport via diffusion (extracellular to periplasm) | Nitrate [extracellular space] <=> Nitrate [periplasm] | several | - | A3GM_RS0101540 [WP_025829716_1] | -
OCTAtex: Octanoate transport via diffusion (extracellular to periplasm) | Octanoate (n-C8:0) [extracellular space] <=> Octanoate (n-C8:0) [periplasm] | several | - | - | -
PItex: Phosphate transport via diffusion (extracellular to periplasm) | Phosphate [extracellular space] <=> Phosphate [periplasm] | several | - | A3GM_RS0101540 [WP_025829716_1] | -
PPAtex: Propionate transport via diffusion | Propionate (n-C3:0) [extracellular space] <=> Propionate (n-C3:0) [periplasm] | several | - | A3GM_RS0101540 [WP_025829716_1] | -
PROGLYtex: L-Prolinylglycine transport via diffusion (extracellular to periplasm) | L-Prolinylglycine [extracellular space] <=> L-Prolinylglycine [periplasm] | several | - | - | -
PYRtex: Pyruvate transport via diffusion (extracellular to periplasm) | Pyruvate [extracellular space] <=> Pyruvate [periplasm] | several | - | A3GM_RS0101540 [WP_025829716_1] | -
SO4tex: Sulfate transport via diffusion (extracellular to periplasm) | Sulfate [extracellular space] <=> Sulfate [periplasm] | several | - | A3GM_RS0101540 [WP_025829716_1] | -
TARTRDtex: D-tartrate transport via diffusion (extracellular to periplasm) | D-tartrate [extracellular space] <=> D-tartrate [periplasm] | several | - | - | -
THMDtex: Thymidine transport via diffusion (extracellular to periplasm) | Thymidine [extracellular space] <=> Thymidine [periplasm] | several | - | - | -
THRtex: L-threonine transport via diffusion (extracellular to periplasm) | L-Threonine [extracellular space] <=> L-Threonine [periplasm] | several | - | - | -
VALtex: L-valine transport via diffusion (extracellular to periplasm) | L-Valine [extracellular space] <=> L-Valine [periplasm] | several | - | A3GM_RS0101540 [WP_025829716_1] | -
XANtex: Xanthine transport via diffusion (extracellular to periplasm) | Xanthine [extracellular space] <=> Xanthine [periplasm] | several | - | - | -
XTSNtex: Xanthosine transport via diffusion (extracellular to periplasm) | Xanthosine [extracellular space] <=> Xanthosine [periplasm] | several | - | - | -
Zn2tex: Zinc (Zn+2) transport via diffusion (extracellular to periplasm) | Zinc [extracellular space] <=> Zinc [periplasm] | several | - | A3GM_RS0101540 [WP_025829716_1] | -

Genes: A3GM_RS0101540, A3GM_RS0104060, porE